th1_transposed_filled_constrained (YahyaFarooqi/AntiGEM): Cell wall
Organism: Bacillus subtilis subsp. subtilis str. 168
9 reactions and 13 genes.
The model file names no subsystems; reactions are grouped by the subsystem or pathway that their identifiers have in BiGG, VMH, KEGG or MetaCyc, so a group may be only a fragment of its pathway.

1. Lipoteichoic acid synthesis  n24   linked  glucose substituted
   2400 CDPglycerol + Diglucosyl 1 2 diacylglycerol + 2400 UDPglucose => 2400 CMP + 4800 H+ + Lipoteichoic acid n24 linked glucose substituted + 2400 UDP  (cytosol)
   MetaNetX MNXR143188

2. Lipoteichoic acid synthesis  n24   linked  N acetylglucosamine substituted
   2400 CDPglycerol + Diglucosyl 1 2 diacylglycerol + 2400 UDP-N-acetyl-D-glucosamine => 2400 CMP + 4800 H+ + Lipoteichoic acid n24 linked N acetyl D glucosamine + 2400 UDP  (cytosol)
   MetaNetX MNXR101086

3. Lipoteichoic acid synthesis  n24   linked  unsubstituted
   2400 CDPglycerol + Diglucosyl 1 2 diacylglycerol => 2400 CMP + 2400 H+ + Lipoteichoic acid n24 linked unsubstituted  (cytosol)
   MetaNetX MNXR101088

4. Lipoteichoic acid synthesis  n24   unliked  D alanine substituted
   2400 D-Alanine + 2400 ATP + 2400 CDPglycerol + Diglucosyl 1 2 diacylglycerol + 2400 H2O => 2400 AMP + 2400 CMP + 4800 H+ + Lipoteichoic acid n24 linked D alanine substituted + 2400 Diphosphate  (cytosol)
   Genes: dltA [BSU38500] and dltB [BSU38510] and dltC [BSU38520] and dltD [BSU38530]
   MetaNetX MNXR101087

5. Peptidoglycan subunit synthesis
   Undecaprenyl-diphospho-N-acetylmuramoyl-(N-acetylglucosamine)-L-ala-D-glu-meso-2,6-diaminopimeloyl-D-ala-D-ala => H+ + Peptidoglycan subunit of Bacillus subtilis + Undecaprenyl diphosphate  (cytosol)
   MetaNetX MNXR143307

6. Glycerol teichoic acid  n45   unlinked  unsubstituted
   45 CDPglycerol + UDP-N-acetyl-D-glucosamine + UDP-N-acetyl-D-mannosamine => 45 CMP + Glycerol teichoic acid n45 unlinked unsubstituted + 46 H+ + UDP + UMP  (cytosol)
   Genes: tagA [BSU35750] and tagB [BSU35760] and tagF [BSU35720] and tagG [BSU35710] and tagH [BSU35700] and tagO [BSU35530]
   MetaNetX MNXR143403

7. Minor teichoic acid synthesis  n30
   30 H2O + 30 UDP N acetyl D galactosamine + 30 UDPglucose => 60 H+ + Minor teichoic acid acetylgalactosamine glucose phosphate n30 + 30 UDP + 30 UMP  (cytosol)
   Genes: ggaA [BSU35690] and ggaB [BSU35680]
   MetaNetX MNXR143409

8. Glycerol teichoic acid  n45   unlinked  D ala substituted
   45 D-Alanine + 45 ATP + 45 CDPglycerol + 45 H2O + UDP-N-acetyl-D-glucosamine + UDP-N-acetyl-D-mannosamine => 45 AMP + 45 CMP + Glycerol teichoic acid n45 unlinked D ala substituted + 91 H+ + 45 Diphosphate + UDP + UMP  (cytosol)
   Genes: dltA [BSU38500] and dltB [BSU38510] and dltC [BSU38520] and dltD [BSU38530] and tagA [BSU35750] and tagB [BSU35760] and tagF [BSU35720] and tagG [BSU35710] and tagH [BSU35700] and tagO [BSU35530]
   MetaNetX MNXR143405

9. Glycerol teichoic acid  n45   unlinked  glucose substituted
   45 CDPglycerol + H2O + UDP-N-acetyl-D-glucosamine + UDP-N-acetyl-D-mannosamine + 45 UDPglucose => 45 CMP + Glycerol teichoic acid n45 unlinked glucose substituted + 91 H+ + 46 UDP + UMP  (cytosol)
   Genes: tagA [BSU35750] and tagB [BSU35760] and tagE [BSU35730] and tagF [BSU35720] and tagG [BSU35710] and tagH [BSU35700] and tagO [BSU35530]
   MetaNetX MNXR143407

Genes: dltA, dltB, dltC, dltD, tagA, tagB, tagF, tagG, tagH, tagO, ggaA, ggaB, tagE